One subsystem of Lactobacillus plantarum strain FlyG2.1.8 (Tjmoutinho/Lactobacillus), a genome-scale metabolic model of Lactiplantibacillus plantarum: 21 reactions and 29 genes.
The model file names no subsystems; reactions are grouped by the subsystem or pathway that their identifiers have in BiGG, VMH, KEGG or MetaCyc, so a group may be only a fragment of its pathway.

1. ATP:L-aspartate 4-phosphotransferase, EC 2.7.2.4
   ATP + L-Aspartate <-> ADP + 4-Phospho-L-aspartate  (cytosol)
   Genes: (1590_._603_._peg_._2211 or 1590_._603_._peg_._2746) or 1590_._603_._peg_._837

2. L-Aspartate-4-semialdehyde:NADP+ oxidoreductase (phosphorylating), EC 1.2.1.11
   NADPH + H+ + 4-Phospho-L-aspartate -> NADP + Phosphate + L-Aspartate4-semialdehyde  (cytosol)
   Genes: 1590_._603_._peg_._1043 or 1590_._603_._peg_._1043

3. L-Homoserine:NAD+ oxidoreductase, EC 1.1.1.3
   NAD + L-Homoserine <-> NADH + H+ + L-Aspartate4-semialdehyde  (cytosol)
   Genes: (1590_._603_._peg_._1808 or 1590_._603_._peg_._1885) or (1590_._603_._peg_._1808 or 1590_._603_._peg_._1885)

4. L-Homoserine:NADP+ oxidoreductase, EC 1.1.1.3
   NADP + L-Homoserine <-> NADPH + H+ + L-Aspartate4-semialdehyde  (cytosol)
   Genes: (1590_._603_._peg_._1808 or 1590_._603_._peg_._1885) or (1590_._603_._peg_._1808 or 1590_._603_._peg_._1885)

5. ATP:(R)-glycerate 3-phosphotransferase, EC 2.7.1.31
   ATP + Glycerate <-> ADP + H+ + 3-Phosphoglycerate  (cytosol)
   Genes: 1590_._603_._peg_._3314

6. 3-Phospho-D-glycerate:NAD+ 2-oxidoreductase, EC 1.1.1.95
   NAD + 3-Phosphoglycerate <-> NADH + H+ + 3-Phosphonooxypyruvate  (cytosol)
   Genes: 1590_._603_._peg_._1380 or 1590_._603_._peg_._3094

7. 3-Phosphoserine:2-oxoglutarate aminotransferase, EC 2.6.1.52
   2-Oxoglutarate + phosphoserine <-> L-Glutamate + 3-Phosphonooxypyruvate  (cytosol)
   Genes: 1590_._603_._peg_._1379

8. D-Glycerate:NADP+ 2-oxidoreductase, EC 1.1.1.79, 1.1.1.81
   NADP + Glycerate <-> NADPH + H+ + Hydroxypyruvate  (cytosol)
   Genes: 1590_._603_._peg_._2029 or 1590_._603_._peg_._2029

9. D-Glycerate:NAD+ 2-oxidoreductase, EC 1.1.1.26, 1.1.1.29, 1.1.1.81
   NAD + Glycerate <-> NADH + H+ + Hydroxypyruvate  (cytosol)
   Genes: 1590_._603_._peg_._2029 or 1590_._603_._peg_._2029 or 1590_._603_._peg_._2029

10. ATP:L-homoserine O-phosphotransferase, EC 2.7.1.39
   ATP + L-Homoserine <-> ADP + H+ + O-Phospho-L-homoserine  (cytosol)
   Genes: 1590_._603_._peg_._1886

11. O-phospho-L-homoserine phosphate-lyase (adding water;L-threonine-forming), EC 4.2.3.1, 4.2.99.2
   H2O + O-Phospho-L-homoserine -> Phosphate + L-Threonine  (cytosol)
   Genes: 1590_._603_._peg_._3065 or 1590_._603_._peg_._3066

12. L-Arginine:glycine amidinotransferase, EC 2.1.4.1
   Glycine + L-Arginine <-> Ornithine + Glycocyamine  (cytosol)
   Genes: 1590_._603_._peg_._2680

13. rxn12191, EC 1.1.1.-, 1.1.1.1
   NADP + Choline <-> NADPH + H+ + Betaine aldehyde  (cytosol)
   Genes: 1590_._603_._peg_._1268 or 1590_._603_._peg_._1583 or 1590_._603_._peg_._2345 or 1590_._603_._peg_._2513 or 1590_._603_._peg_._369

14. choline dehydrogenase, EC 1.1.1.1
   NAD + Choline <-> NADH + H+ + Betaine aldehyde  (cytosol)
   Genes: 1590_._603_._peg_._1268 or 1590_._603_._peg_._1583 or 1590_._603_._peg_._2345 or 1590_._603_._peg_._2513 or 1590_._603_._peg_._369

15. L-cystathionine cysteine-lyase (deaminating; 2-oxobutanoate-forming), EC 4.4.1.1
   H2O + Cystathionine -> NH3 + L-Cysteine + 2-Oxobutyrate  (cytosol)
   Genes: 1590_._603_._peg_._1339

16. L-serine hydro-lyase (adding hydrogen sulfide, L-cysteine-forming), EC 4.2.1.22
   L-Serine + H+ + H2S <-> H2O + L-Cysteine  (cytosol)
   Genes: 1590_._603_._peg_._1338

17. D-serine ammonia-lyase, EC 4.3.1.18
   D-Serine -> NH3 + Pyruvate  (cytosol)
   Genes: 1590_._603_._peg_._3081

18. L-serine ammonia-lyase, EC 4.2.1.13, 4.3.1.17, 4.3.1.19
   L-Serine -> NH3 + Pyruvate  (cytosol)
   Genes: 1590_._603_._peg_._865 and 1590_._603_._peg_._866

19. 5,10-Methylenetetrahydrofolate:glycine hydroxymethyltransferase, EC 2.1.2.1
   H2O + Glycine + 5-10-Methylenetetrahydrofolate <-> L-Serine + Tetrahydrofolate  (cytosol)
   Genes: 1590_._603_._peg_._2819

20. L-serine hydro-lyase [adding 1-C-(indol-3-yl)glycerol 3-phosphate; L-tryptophan and glyceraldehyde-3-phosphate-forming], EC 4.2.1.20
   L-Serine + Indoleglycerol phosphate -> H2O + L-Tryptophan + Glyceraldehyde3-phosphate  (cytosol)
   Genes: 1590_._603_._peg_._376 and 1590_._603_._peg_._377

21. S-aminomethyldihydrolipoylprotein:(6S)-tetrahydrofolate aminomethyltransferase (ammonia-forming), EC 2.1.2.10
   Tetrahydrofolate + S-Aminomethyldihydrolipoylprotein -> NH3 + 5-10-Methylenetetrahydrofolate + Dihydrolipolprotein  (cytosol)
   Genes: 1590_._603_._peg_._3030

Genes: 1590_._603_._peg_._865, 1590_._603_._peg_._866, 1590_._603_._peg_._2211, 1590_._603_._peg_._2746, 1590_._603_._peg_._837, 1590_._603_._peg_._3314, 1590_._603_._peg_._2819, 1590_._603_._peg_._1808, 1590_._603_._peg_._1885, 1590_._603_._peg_._1043, 1590_._603_._peg_._2029, 1590_._603_._peg_._1886, 1590_._603_._peg_._2680, 1590_._603_._peg_._1268, 1590_._603_._peg_._1583, 1590_._603_._peg_._2345, 1590_._603_._peg_._2513, 1590_._603_._peg_._369, 1590_._603_._peg_._3065, 1590_._603_._peg_._3066, 1590_._603_._peg_._1338, 1590_._603_._peg_._1380, 1590_._603_._peg_._3094, 1590_._603_._peg_._3030, 1590_._603_._peg_._1339, 1590_._603_._peg_._3081, 1590_._603_._peg_._376, 1590_._603_._peg_._377, 1590_._603_._peg_._1379

Subsystem: Glycine, serine and threonine metabolism